352_or_mb1_mdr_rdr_dp_mb2_lib_bz_fix (JorgeAEP/JorgeEspejel_MasterThesis): Nucleotides
Organism: an organism or community that the file does not name
5 reactions and 5 genes.
The model file names no subsystems; reactions are grouped by the subsystem or pathway that their identifiers have in BiGG, VMH, KEGG or MetaCyc, so a group may be only a fragment of its pathway.

- ADPglucose + H2O => AMP + D-Glucose 1-phosphate + 2 H+ in the cytosol. ADPglucose diphosphatase (EC 3.6.1.13, 3.6.1.21, 3.6.1.9), no gene assigned.
- CMP + CTP <=> 2 CDP in the cytosol. Adenylate kinase, encoded by HDIOOA_00377.
- CTP + DCMP <=> CDP + DCDP in the cytosol. Adenylate kinase, encoded by HDIOOA_00377.
- DUDP + H2O => DUMP + H+ + Phosphate in the cytosol. Nucleoside-diphosphatase (dUDP) (EC 3.6.1.23), encoded by HDIOOA_01113.
- ATP + H+ + Sulfate => Adenosine 5'-phosphosulfate + Diphosphate in the cytosol. Sulfate adenylyltransferase (EC 2.7.7.4), encoded by HDIOOA_00546 or HDIOOA_00738 or HDIOOA_00739.

Genes: HDIOOA_00377, HDIOOA_01113, HDIOOA_00546, HDIOOA_00738, HDIOOA_00739